One subsystem of KBase model GCF_000008205.1, a genome-scale metabolic model of Mesomycoplasma hyopneumoniae J: 4 reactions.
The model file names no subsystems; reactions are grouped by the subsystem or pathway that their identifiers have in BiGG, VMH, KEGG or MetaCyc, so a group may be only a fragment of its pathway.

reaction | equation | compartment | EC | gene rule | PMID
ATP:4-methyl-5-(2-hydroxyethyl)-thiazole 2-phosphotransferase | ADP + H+ + 4-Methyl-5--2-phosphoethyl-thiazole → ATP + 4-Methyl-5--2-hydroxyethyl-thiazole | cytosol | 2.7.1.50 | - | -
Thiamin hydrolase | H+ + Toxopyrimidine + 4-Methyl-5--2-hydroxyethyl-thiazole → H2O + Thiamin | cytosol | 3.5.99.2 | - | -
thiamin diphosphatase, extracellular | 2 Phosphate + 2 H+ + Thiamin → 2 H2O + TPP | cytosol | - | - | -
1-Deoxy-D-xylulose-5-phosphate pyruvate-lyase (carboxylating) | Pyruvate + H+ + Glyceraldehyde3-phosphate → CO2 + 1-deoxy-D-xylulose5-phosphate | cytosol | 2.2.1.7 | - | -

Subsystem: Thiamine metabolism